leucinebiosynthesis in an organism or community that the file does not name
Subsystem of Core_model_1_0_0_alpha (Subasree514/Flux_Simulations), a genome-scale metabolic model of an organism or community that the file does not name. It holds 5 reactions.

1. 2-ISOPROPYLMALATESYN-RXN:NIL (2_ISOPROPYLMALATESYN_RXN_p), EC 2.3.3.13
   H2O + 2-KETO-ISOVALERATE + ACETYL-COA → H+ + 3-CARBOXY-3-HYDROXY-ISOCAPROATE + CO-A  (plastid)

2. 3-ISOPROPYLMALISOM-RXN:NIL (3_ISOPROPYLMALISOM_RXN_p), EC 4.2.1.33
   3-CARBOXY-3-HYDROXY-ISOCAPROATE → 2-isopropylmaleate + H2O  (plastid)

3. RXN-8991:NIL (RXN_8991_p), EC 4.2.1.33
   H2O + 2-isopropylmaleate → 2-D-THREO-HYDROXY-3-CARBOXY-ISOCAPROATE  (plastid)

4. 3-ISOPROPYLMALDEHYDROG-RXN:3-isopropylmalate dehydrogenase (3_ISOPROPYLMALDEHYDROG_RXN_p), EC 1.1.1.85
   NAD + 2-D-THREO-HYDROXY-3-CARBOXY-ISOCAPROATE → (2S)-2-isopropyl-3-oxosuccinate + H+ + NADH  (plastid)

5. RXN-7800:NIL (RXN_7800_p)
   H+ + (2S)-2-isopropyl-3-oxosuccinate → CARBON-DIOXIDE + 2K-4CH3-PENTANOATE  (plastid)